AGORA2 Streptococcus agalactiae MRI Z1 203: Flavonoid, isoflavonoid, and polyphenol metabolism
Organism: Streptococcus agalactiae MRI Z1 203
16 reactions and 12 genes.

1. S-Adenosyl-L-methionine:zymosterol C-methyltransferase
   S-Adenosyl-L-methionine + zymosterol <=> S-Adenosyl-L-homocysteine + Fecosterol + H+  (cytosol)
   Genes: WP_000158597.1 or SAG0116_RS0106565

2. S-Adenosyl-L-methionine: Cycloartenol Methyltransferase
   S-Adenosyl-L-methionine + Cycloartenol <=> 24-Methylenecycloartanol + S-Adenosyl-L-homocysteine + H+  (cytosol)
   Genes: WP_000158597.1 or SAG0116_RS0106565

3. S-Adenosyl-L-methionine:5,7,4-trihydroxyflavone 4-O-methyltransferase
   S-Adenosyl-L-methionine + Apigenin <=> Acacetin + S-Adenosyl-L-homocysteine + H+  (cytosol)
   Genes: WP_000244918.1 or SAG0116_RS0108925

4. hydroxycinnamoyl-CoA:anthocyanidin 3,5-diglucoside 5-O-glucoside-6-O-hydroxycinnamoyltransferase
   Caffeoyl-CoA + Pelargonidin 3,5-di-beta-D-glucoside <=> CoA + H+ + Pelargonidin 3-glucoside 5-caffeoylglucoside  (cytosol)
   Genes: SAG0116_RS0107925

5. hydroxycinnamoyl-CoA:anthocyanidin 3,5-diglucoside 5-O-glucoside-6-O-hydroxycinnamoyltransferase
   Caffeoyl-CoA + Delphinidin 3,5-diglucoside <=> CoA + Delphinidin 3-glucoside 5-caffoyl-glucoside + H+  (cytosol)
   Genes: SAG0116_RS0107925

6. hydroxycinnamoyl-CoA:anthocyanidin 3,5-diglucoside 5-O-glucoside-6-O-hydroxycinnamoyltransferase
   4-coumaroyl-CoA(4-) + Pelargonidin 3,5-di-beta-D-glucoside <=> Pelargonidin 3-O-beta-D-glucoside 5-O-(6-coumaroyl-beta-D-glucoside) + CoA  (cytosol)
   Genes: SAG0116_RS0107925

7. hydroxycinnamoyl-CoA:anthocyanidin 3,5-diglucoside 5-O-glucoside-6-O-hydroxycinnamoyltransferase
   4-coumaroyl-CoA(4-) + Delphinidin 3,5-diglucoside <=> Delphinidin 3-O-beta-D-glucoside 5-O-(6-coumaroyl-beta-D-glucoside) + CoA  (cytosol)
   Genes: SAG0116_RS0107925

8. hydroxycinnamoyl-CoA:anthocyanidin 3,5-diglucoside 5-O-glucoside-6-O-hydroxycinnamoyltransferase
   Caffeoyl-CoA + Cyanin <=> Cyanidin 3-glucoside 5-caffeoylglucoside + CoA + H+  (cytosol)
   Genes: SAG0116_RS0107925

9. hydroxycinnamoyl-CoA:anthocyanidin 3,5-diglucoside 5-O-glucoside-6-O-hydroxycinnamoyltransferase
   4-coumaroyl-CoA(4-) + Cyanin <=> Cyanidin 3-O-beta-D-glucoside 5-O-(6-coumaroyl-beta-D-glucoside) + CoA  (cytosol)
   Genes: SAG0116_RS0107925

10. (R)-mandelate:NAD+ 2-oxidoreductase
   NAD+ + (R)-Mandelate <=> Benzoylformate + H+ + NADH  (cytosol)
   Genes: SAG0116_RS0105960 or WP_000542452.1

11. (R)-(+)-Citronellal:NAD+ Oxidoreductase
   H2O + NAD+ + (R)-(+)-Citronellal <=> Citronellate + 2 H+ + NADH  (cytosol)
   Genes: WP_000542452.1 or SAG0116_RS0105960

12. (S)-(-)-Citronellal:NAD+ Oxidoreductase
   H2O + NAD+ + (S)-3,7-Dimethyloct-6-enal <=> Citronellate + 2 H+ + NADH  (cytosol)
   Genes: WP_000542452.1 or SAG0116_RS0105960

13. thiomorpholine-3-carboxylate:NADP+ 5,6-oxidoreductase
   NADP+ + Thiomorpholine 3-carboxylate <=> 3,4-Dehydrothiomorpholine-3-carboxylate + H+ + NADPH  (cytosol)
   Genes: QOR44_RS05410 [WP_000673640.1] or QOR44_RS05405 [WP_000766628.1]

14. thiomorpholine-3-carboxylate:NAD+ 5,6-oxidoreductase
   NAD+ + Thiomorpholine 3-carboxylate <=> 3,4-Dehydrothiomorpholine-3-carboxylate + H+ + NADH  (cytosol)
   Genes: QOR44_RS05410 [WP_000673640.1] or QOR44_RS05405 [WP_000766628.1]

15. violaxanthin-neoxanthin isomerase (epoxide-opening)
   Violaxanthin <=> Neoxanthin  (cytosol)
   Genes: SAG0116_RS0104565 or WP_000049271.1 or WP_000675284.1

16. violaxanthin-neoxanthin isomerase (epoxide-opening)
   9-cis-Neoxanthin <=> 9-cis-Violaxanthin  (cytosol)
   Genes: WP_000675284.1 or WP_000049271.1 or SAG0116_RS0104565